reduced_model_S19 (LewisLabUCSD/iCHO3K): O-GLYCAN SYNTHESIS
Organism: an organism or community that the file does not name
23 reactions and 60 genes.

- dolichyl phosphate d-mannose + protein-linked serine or threonine residue (o-glycosylation site) → H+ + dolichyl phosphate(2-) + mser in the endoplasmic reticulum. dolichyl-beta-D-mannosyl-phosphate:protein-serine O-D-mannosyltransferase, encoded by Pomt1 and Pomt2.
- mser [endoplasmic reticulum] → mser [Golgi apparatus]. mser transport, encoded by Sar1b or (Sar1a and Sec13 and Sec31a) or (Sec31b and Sec23a) or (Sec23b and Sec24c) or Sec24a or Sec24b or Sec24d.
- udp-n-acetyl-d-glucosamine + mser → udp c9h11n2o12p2 + nmser in the Golgi apparatus. protein O-linked mannose N-acetylglucosaminyltransferase, encoded by Pomgnt1.
- udpgalactose + nmser → udp c9h11n2o12p2 + (gal)1 (glcnac)1 (man)1 (ser/thr)1 in the Golgi apparatus. UDP-galactose:N-acetyl-beta-D-glucosaminylglycopeptide beta-1,4-galactosyltransferase, encoded by B4galt1 or B4galt3 or B4galt2 or B4galt5.
- udp-n-acetyl-d-glucosamine + mser → udp c9h11n2o12p2 + n(m)ser in the endoplasmic reticulum. protein O-mannose beta-1,4-N-acetylglucosaminyltransferase, encoded by Pomgnt2.
- n(m)ser + udp-n-acetyl-d-galactosamine(2-) → udp c9h11n2o12p2 + (galnac)1 (glcnac)1 (man)1 (ser/thr)1 in the endoplasmic reticulum. protein O-mannose beta-1,3-N-acetylgalactosaminyltransferase, encoded by B3galnt2.
- (galnac)1 (glcnac)1 (man)1 (ser/thr)1 + atp c10h12n5o13p3 → adp c10h12n5o10p2 + (galnac)1 (glcnac)1 (man)1 (ser/thr)1-Phosphate in the endoplasmic reticulum. protein-O-mannose kinase, encoded by Pomk.
- protein-linked serine or threonine residue (o-glycosylation site) + gdp-l-fucose → H+ + fucosyl-polypeptide + GDP in the endoplasmic reticulum. GDP-Fucose Protein O-Fucosyltransferase, encoded by Pofut1 or Pofut2.
- fucosyl-polypeptide [endoplasmic reticulum] → fucosyl-polypeptide [Golgi apparatus]. fser transport, no gene assigned.
- udp-n-acetyl-d-glucosamine + fucosyl-polypeptide → H+ + udp c9h11n2o12p2 + n-acetylglucosaminyl, fucosyl-polypeptide in the Golgi apparatus. UDP-D-GlcNAc:O-L-fucosylpeptide 3-beta-N-acetyl-D-glucosaminyltransferase, encoded by Lfng or Mfng or Rfng.
- udpgalactose + n-acetylglucosaminyl, fucosyl-polypeptide → H+ + udp c9h11n2o12p2 + galactosyl, n-acetylglucosaminyl, fucosyl-polypeptide in the Golgi apparatus. UDP-galactose:N-acetyl-beta-D-glucosaminylglycopeptide beta-1,4-galactosyltransferase, encoded by B4galt1 or B4galt3 or B4galt2 or B4galt5.
- fucosyl-polypeptide + udpglucose → H+ + udp c9h11n2o12p2 + glucosyl, fucosyl-polypeptide in the endoplasmic reticulum. UDP-glucose:O-linked fucose beta-1,3-glucosyltransferase, encoded by B3glct.
- udpgalactose + n2mser → udp c9h11n2o12p2 + (gal)2 (glcnac)2 (man)1 (ser/thr)1 in the Golgi apparatus. UDP-galactose:N-acetyl-beta-D-glucosaminylglycopeptide beta-1,4-galactosyltransferase, encoded by B4galt1 or B4galt3 or B4galt2 or B4galt5.
- protein-linked serine or threonine residue (o-glycosylation site) + udpglucose → udp c9h11n2o12p2 + [protein]-3-o-(beta-d-xylosyl)-l-serine in the endoplasmic reticulum. protein O-glucosyltransferase, encoded by Poglut1 or Xylt1 or Xylt2.
- [protein]-3-o-(beta-d-xylosyl)-l-serine + udp-d-xylose → udp c9h11n2o12p2 + xylalpha(1-3)glcbeta-ser53-egf-like domain of bovine factor ix(45-87) in the endoplasmic reticulum. UDP-xylose:glucoside alpha-1,3-xylosyltransferase, encoded by Gxylt1 or Gxylt2.
- H+ + ctp c9h12n3o14p3 + d-ribitol 5-phosphate → diphosphate + cdp-ribitol in the cytosol. D-Ribitol-5-Phosphate Cytidylyltransferase, encoded by Crppa.
- udp-n-acetyl-d-glucosamine + t antigen (core 1) → H+ + udp c9h11n2o12p2 + core2 g in the Golgi apparatus. Core 2 acetylglucosaminyltransferase, Golgi apparatus (EC 2.4.1.102), encoded by Gcnt1 or Gcnt3 or Gcnt4.
- udp-n-acetyl-d-glucosamine + tn antigen g → H+ + udp c9h11n2o12p2 + core3 g in the Golgi apparatus. Core 3 beta-GlcNAc-transferase, Golgi apparatus (EC 2.4.1.147), encoded by B3gnt6.
- udp-n-acetyl-d-glucosamine + core3 g → H+ + udp c9h11n2o12p2 + core4 g in the Golgi apparatus. Core 4 beta6-GalNAc-transferase, Golgi apparatus (EC 2.4.1.148), encoded by Gcnt3.
- udp-n-acetyl-d-galactosamine + protein-linked serine or threonine residue (o-glycosylation site) → H+ + udp c9h11n2o12p2 + tn antigen g in the Golgi apparatus. GalNAc transferase, Golgi apparatus, encoded by Galnt6 or Galnt1 or Galnt2 or Galnt13 or Galnt8 or Galnt7 or Galnt15 or Galnt3 or Galnt9 or Galnt10 or Galnt5 or Galnt11 or Galnt12 or LOC100765247 or Galnt14 or Galnt18 or Galnt16 or Galnt17 or Galntl6.
- udpgalactose + tn antigen g → H+ + udp c9h11n2o12p2 + t antigen (core 1) in the Golgi apparatus. N-acetylgalactosamine 3-beta-galactosyltransferase, Golgi apparatus (EC 2.4.1.122), encoded by C1galt1.
- udp-n-acetyl-d-glucosamine + protein-linked serine or threonine residue (o-glycosylation site) → H+ + udp c9h11n2o12p2 + bigg id not found in bigg in the Golgi apparatus. GlcNAc transferase, Golgi apparatus, encoded by Eogt or Ogt.
- h2o + bigg id not found in bigg → protein-linked serine or threonine residue (o-glycosylation site) + n-acetyl-d-glucosamine in the Golgi apparatus. O-GlcNAcase, encoded by Oga.

Genes: Gcnt1, Gcnt3, Gcnt4, B3gnt6, Galnt6, Galnt1, Galnt2, Galnt13, Galnt8, Galnt7, Galnt15, Galnt3, Galnt9, Galnt10, Galnt5, Galnt11, Galnt12, LOC100765247, Galnt14, Galnt18, Galnt16, Galnt17, Galntl6, C1galt1, Pomt1, Pomt2, Pofut1, Pofut2, Eogt, Ogt, B4galt1, B4galt3, B4galt2, B4galt5, Gxylt1, Gxylt2, Sar1b, Sar1a, Sec13, Sec31a, Sec31b, Sec23a, Sec23b, Sec24c, Sec24a, Sec24b, Sec24d, Lfng, Mfng, Rfng, Oga, Poglut1, Xylt1, Xylt2, B3galnt2, Pomgnt1, Pomgnt2, Pomk, Crppa, B3glct